One subsystem of L_lactis_310 (DriesClose/Validation-PaRMMoSaHN), a genome-scale metabolic model of an organism or community that the file does not name: 17 reactions and 5 genes.

1. Ethanol:NAD+ oxidoreductase, EC 1.1.1.1
   NAD + Ethanol ⇌ H+ + NADH + Acetaldehyde  (cytosol)
   Genes: MAHDIM_12250
   KEGG R00754; MetaNetX MNXR95725

2. Glycerol:NAD+ oxidoreductase, EC 1.1.1.1
   NAD + Glycerol ⇌ H+ + NADH + D-Glyceraldehyde  (cytosol)
   Genes: MAHDIM_01965 or MAHDIM_02315 or MAHDIM_10890 or MAHDIM_12250
   KEGG R01036; MetaNetX MNXR95709

3. Retinol:NAD+ oxidoreductase, EC 1.1.1.1
   NAD + Retinol ⇌ H+ + NADH + Retinal  (cytosol)
   Genes: MAHDIM_00735 or MAHDIM_12250
   KEGG R02124; MetaNetX MNXR103439

4. Propane-1,3-diol:NAD+ 1-oxidoreductase, EC 1.1.1.1
   H+ + NADH + Propanal ⇌ NAD + Optal  (cytosol)
   Genes: MAHDIM_12250
   KEGG R02377; MetaNetX MNXR95727

5. Phenylethylalcohol:NAD+ oxidoreductase, EC 1.1.1.1
   NAD + 2-phenylethanol ⇌ H+ + NADH + alpha-Tolualdehyde  (cytosol)
   Genes: MAHDIM_12250
   KEGG R02611; MetaNetX MNXR95722

6. 4-Hydroxyphenylethanol:NAD+ oxidoreductase, EC 1.1.1.1
   NAD + Tyrosol ⇌ H+ + NADH + 4-Hydroxyphenylacetaldehyde  (cytosol)
   Genes: MAHDIM_12250
   KEGG R04304; MetaNetX MNXR108795

7. rxn03282, EC 1.1.1.1
   NAD + 5beta-Cholestane-3alpha,7alpha,26-triol ⇌ H+ + NADH + 3alpha,7alpha-Dihydroxy-5beta-cholestan-26-al  (cytosol)
   Genes: MAHDIM_12250
   KEGG R04805; MetaNetX MNXR109129

8. 3,4-Dihydroxyphenylethyleneglycol:NAD+ oxidoreductase, EC 1.1.1.1
   NAD + 3,4-Dihydroxyphenylethyleneglycol ⇌ H+ + NADH + 3,4-Dihydroxymandelaldehyde  (cytosol)
   Genes: MAHDIM_12250
   KEGG R04880; MetaNetX MNXR94833

9. 3-Methylbutanol:NAD(P) oxidoreductase, EC 1.1.1.1
   NAD + Isoamyl alcohol ⇌ H+ + NADH + 3-Methylbutanal  (cytosol)
   Genes: MAHDIM_12250
   MetaNetX MNXR95720

10. 1-hydroxymethylnaphthalene:NAD+ oxidoreductase, EC 1.1.1.1
   NAD + 1-Naphthalenemethanol ⇌ H+ + NADH + 1-Naphthaldehyde  (cytosol)
   Genes: MAHDIM_12250
   KEGG R06917; MetaNetX MNXR110642

11. (2-naphthyl)methanol:NAD+ oxidoreductase, EC 1.1.1.1
   NAD + (2-Naphthyl)methanol ⇌ H+ + NADH + 2-Naphthaldehyde  (cytosol)
   Genes: MAHDIM_12250
   KEGG R06927; MetaNetX MNXR110652

12. Trichloroethanol:NAD+ oxidoreductase, EC 1.1.1.1
   H+ + NADH + Chloral hydrate → H2O + NAD + Trichloroethanol  (cytosol)
   Genes: MAHDIM_12250
   KEGG R07105; MetaNetX MNXR110813

13. alcophosphamide:NAD+ oxidoreductase, EC 1.1.1.1
   H+ + NADH + Aldophosphamide ⇌ NAD + Alcophosphamide  (cytosol)
   Genes: MAHDIM_12250
   KEGG R08281; MetaNetX MNXR111836

14. 2-phenyl-1,3-propanediol monocarbamate:NAD+ oxidoreductase, EC 1.1.1.1
   NAD + 2-Phenyl-1,3-propanediol monocarbamate ⇌ H+ + NADH + 3-Carbamoyl-2-phenylpropionaldehyde  (cytosol)
   Genes: MAHDIM_12250
   KEGG R08306; MetaNetX MNXR111858

15. 4-hydroxy-5-phenyltetrahydro-1,3-oxazin-2-one:NAD+ oxidoreductase, EC 1.1.1.1
   NAD + 4-Hydroxy-5-phenyltetrahydro-1,3-oxazin-2-one ⇌ H+ + NADH + 5-Phenyl-1,3-oxazinane-2,4-dione  (cytosol)
   Genes: MAHDIM_12250
   KEGG R08310; MetaNetX MNXR111862

16. trans-3-Chloro-2-propene-1-ol:NAD+ oxidoreductase, EC 1.1.1.1
   NAD + trans-3-Chloro-2-propene-1-ol ⇌ H+ + NADH + 3-Chloroallyl aldehyde  (cytosol)
   Genes: MAHDIM_12250
   KEGG R05233; MetaNetX MNXR109409

17. cis-3-Chloro-2-propene-1-ol:NAD+ oxidoreductase, EC 1.1.1.1
   NAD + cis-3-Chloro-2-propene-1-ol ⇌ H+ + NADH + cis-3-Chloroallyl aldehyde  (cytosol)
   Genes: MAHDIM_12250
   KEGG R05234; MetaNetX MNXR109410

Subsystem: acetaldehyde biosynthesis I